One subsystem of Model Exported from COBRA Toolbox (emilpaulitz/PCM), a genome-scale metabolic model of an organism or community that the file does not name: 21 reactions and 15 genes.

1. L-alanine:tRNA(Ala) ligase (AMP-forming), EC 6.1.1.7
   Adenosine 5-triphosphate + L-Alanine + tRNA(Ala) -> Diphosphate, Pyrophosphate + Adenosine 5-monophosphate + L-Alanyl-tRNA  (chloroplast)
   Genes: At5g22800
   Note: Imported from aragem model, gpr from Uniprot

2. L-Cysteine:tRNA(Cys) ligase (AMP-forming), EC 6.1.1.16
   Adenosine 5-triphosphate + Cysteine + tRNA(Cys) <-> Diphosphate, Pyrophosphate + Adenosine 5-monophosphate + L-Cysteinyl-tRNA(Cys)  (chloroplast)
   Genes: At2g31170

3. L-Methionine:tRNAMet ligase (AMP-forming), EC 6.1.1.10
   Adenosine 5-triphosphate + L-Methionine + tRNA(Met) <-> Diphosphate, Pyrophosphate + Adenosine 5-monophosphate + L-Methionyl-tRNA  (chloroplast)
   Genes: At3g55400

4. L-Isoleucine:tRNA(Ile) ligase (AMP-forming), EC 6.1.1.5
   Adenosine 5-triphosphate + L-Isoleucine + tRNA(Ile) <-> Diphosphate, Pyrophosphate + Adenosine 5-monophosphate + L-Isoleucyl-tRNA(Ile)  (chloroplast)
   Genes: At5g49030

5. L-Valine:tRNAVal ligase (AMP-forming), EC 6.1.1.9
   Adenosine 5-triphosphate + L-Valine + tRNA(Val) <-> Diphosphate, Pyrophosphate + Adenosine 5-monophosphate + L-Valyl-tRNA(Val)  (chloroplast)
   Genes: At5g16715

6. L-Tryptophan -tRNA(Trp) ligase (AMP-forming), EC 6.1.1.2
   Adenosine 5-triphosphate + L-Tryptophan + tRNA(Trp) <-> Diphosphate, Pyrophosphate + Adenosine 5-monophosphate + L-Tryptophanyl-tRNA(Trp)  (chloroplast)
   Genes: At2g25840

7. L-glutamine:tRNA(Gln) ligase (AMP-forming), EC 6.1.1.18
   Adenosine 5-triphosphate + Glutamine + tRNA(Gln) <-> Diphosphate, Pyrophosphate + Adenosine 5-monophosphate + Glutaminyl-tRNA  (chloroplast)

8. L-histidine:tRNA(His) ligase (AMP-forming), EC 6.1.1.21
   Adenosine 5-triphosphate + L-Histidine + tRNA(His) <-> Diphosphate, Pyrophosphate + Adenosine 5-monophosphate + L-Histidyl-tRNA(His)  (chloroplast)

9. L-leucine:tRNA(Leu) ligase (AMP-forming), EC 6.1.1.4
   Adenosine 5-triphosphate + L-Leucine + tRNA(Leu) <-> Diphosphate, Pyrophosphate + Adenosine 5-monophosphate + L-Leucyl-tRNA  (chloroplast)

10. L-phenylalanine:tRNA(Ala) ligase (AMP-forming), EC 6.1.1.20
   Adenosine 5-triphosphate + Phenylalanine + tRNA(Phe) <-> Diphosphate, Pyrophosphate + Adenosine 5-monophosphate + L-Phenylalanyl-tRNA(Phe)  (chloroplast)

11. L-threonine:tRNA(Thr) ligase (AMP-forming), EC 6.1.1.3
   Adenosine 5-triphosphate + L-Threonine + tRNA(Thr) <-> Diphosphate, Pyrophosphate + Adenosine 5-monophosphate + L-Threonyl-tRNA(Thr)  (chloroplast)

12. L-arginine:tRNA(Arg) ligase (AMP-forming), EC 6.1.1.19
   Adenosine 5-triphosphate + L-Arginine + tRNA(Arg) -> Diphosphate, Pyrophosphate + Adenosine 5-monophosphate + L-Arginyl-tRNA(Arg)  (chloroplast)
   Genes: At4g26300
   Note: Imported from aragem model, gpr from Uniprot

13. glycine:tRNA(Gly) ligase (AMP-forming), EC 6.1.1.14
   Adenosine 5-triphosphate + Glycine + tRNA(Gly) -> Diphosphate, Pyrophosphate + Adenosine 5-monophosphate + Glycyl-tRNA(Gly)  (chloroplast)
   Genes: At3g48110
   Note: Imported from aragem model, gpr from Uniprot

14. L-serine:tRNA(Ser) ligase (AMP-forming), EC 6.1.1.11
   Adenosine 5-triphosphate + Serine + tRNA(Ser) -> Diphosphate, Pyrophosphate + Adenosine 5-monophosphate + L-Seryl-tRNA(Ser)  (chloroplast)
   Genes: At1g11870
   Note: Imported from aragem model, gpr from Uniprot

15. L-lysine:tRNALys ligase (AMP-forming), EC 6.1.1.6
   Adenosine 5-triphosphate + Lysine + tRNA(Lys) -> Diphosphate, Pyrophosphate + Adenosine 5-monophosphate + L-Lysyl-tRNA  (chloroplast)
   Genes: At3g13490
   Note: Imported from aragem model, gpr from Uniprot

16. L-asparagine:tRNA(Asn) ligase (AMP-forming), EC 6.1.1.22
   Adenosine 5-triphosphate + L-Asparagine + tRNA(Asn) -> Diphosphate, Pyrophosphate + Adenosine 5-monophosphate + L-Asparaginyl-tRNA(Asn)  (chloroplast)
   Genes: At4g17300
   Note: Imported from aragem model, gpr from Uniprot

17. L-aspartate:tRNA(Asp) ligase (AMP-forming), EC 6.1.1.12, 6.1.1.23
   Adenosine 5-triphosphate + Aspartate + tRNA(Asp) -> Diphosphate, Pyrophosphate + Adenosine 5-monophosphate + L-Aspartyl-tRNA(Asp)  (chloroplast)
   Genes: At4g33760
   Note: Imported from aragem model, gpr from Uniprot

18. L-tyrosine:tRNA(Tyr) ligase (AMP-forming), EC 6.1.1.1
   Adenosine 5-triphosphate + L-Tyrosine + tRNA(Tyr) -> Diphosphate, Pyrophosphate + Adenosine 5-monophosphate + L-Tyrosyl-tRNA(Tyr)  (chloroplast)
   Genes: At3g02660
   Note: Imported from aragem model, gpr from Uniprot

19. L-proline:tRNA(Pro) ligase (AMP-forming), EC 6.1.1.15
   Adenosine 5-triphosphate + L-Proline + tRNA(Pro) -> Diphosphate, Pyrophosphate + Adenosine 5-monophosphate + L-Prolyl-tRNA(Pro)  (chloroplast)
   Genes: At5g52520
   Note: Imported from aragem model, gpr from Uniprot

20. L-glutamate:tRNA(Gln) ligase (AMP-forming), EC 6.1.1.24
   Adenosine 5-triphosphate + Glutamate + tRNA(Gln) -> Diphosphate, Pyrophosphate + Adenosine 5-monophosphate + L-Glutamyl-tRNA(Gln)  (chloroplast)
   Note: Evidence and GPR from Uniprot or BRENDA

21. Glu-tRNA(Gln):L-glutamine amido-ligase (ADP-forming), EC 6.3.5.7
   H2O, water + Adenosine 5-triphosphate + Glutamine + L-Glutamyl-tRNA(Gln) -> Adenosine 5-diphosphate + Orthophosphate + Glutamate + H+, proton + Glutaminyl-tRNA  (chloroplast)
   Genes: At3g25660
   Note: Evidence and GPR from Uniprot or BRENDA

Subsystem: Aminoacyl-tRNA biosynthesis